# Metabolic pathways - Porphyromonas endodontalis (part 1 of 4)
KEGG pathway pend01100
Organism: Porphyromonas endodontalis (Prokaryotes > Bacteria > Bacteroidota > Porphyromonas)
The steps and any description are KEGG's general ones. This genome's genes are matched to them by orthology.
Class: Pathway map

[Fatty acid biosynthesis, elongation (module M00083, complete in this genome)]
Step 1: Acetyl-[acyl-carrier protein] + Malonyl-[acyl-carrier protein] <=> Acetoacetyl-[acp]. Acetyl-[acyl-carrier protein] + Malonyl-[acyl-carrier protein] <=> Acetoacetyl-[acp] + CO2 + Acyl-carrier protein (R04355, EC 2.3.1.179). Catalysed by 3-oxoacyl-[acyl-carrier-protein] synthase II: fabF (LA319_03975).
Step 2: Acetoacetyl-[acp] <=> (3R)-3-Hydroxybutanoyl-[acyl-carrier protein]. (3R)-3-Hydroxybutanoyl-[acyl-carrier protein] + NADP+ <=> Acetoacetyl-[acp] + NADPH + H+ (R04533, EC 1.1.1.100). Catalysed by 3-oxoacyl-[acyl-carrier protein] reductase: fabG (LA319_02670).
Step 3: (3R)-3-Hydroxybutanoyl-[acyl-carrier protein] <=> But-2-enoyl-[acyl-carrier protein]. (3R)-3-Hydroxybutanoyl-[acyl-carrier protein] <=> But-2-enoyl-[acyl-carrier protein] + H2O (R04428, EC 4.2.1.59). Catalysed by UDP-3-O-[3-hydroxymyristoyl] N-acetylglucosamine deacetylase / 3-hydroxyacyl-[acyl-carrier-protein] dehydratase: LA319_05210.
Step 4: But-2-enoyl-[acyl-carrier protein] <=> Butyryl-[acp]. Butyryl-[acp] + NAD+ <=> But-2-enoyl-[acyl-carrier protein] + NADH + H+ (R04429, EC 1.3.1.9). Catalysed by enoyl-[acyl-carrier protein] reductase II: LA319_05715.
Step 5: Butyryl-[acp] + Malonyl-[acyl-carrier protein] <=> 3-Oxohexanoyl-[acp]. Butyryl-[acp] + Malonyl-[acyl-carrier protein] <=> 3-Oxohexanoyl-[acp] + CO2 + Acyl-carrier protein (R04952, EC 2.3.1.179). Catalysed by 3-oxoacyl-[acyl-carrier-protein] synthase II: fabF.
Step 6: 3-Oxohexanoyl-[acp] <=> (3R)-3-Hydroxyhexanoyl-[acyl-carrier protein]. (3R)-3-Hydroxyhexanoyl-[acyl-carrier protein] + NADP+ <=> 3-Oxohexanoyl-[acp] + NADPH + H+ (R04953, EC 1.1.1.100). Catalysed by 3-oxoacyl-[acyl-carrier protein] reductase: fabG.
Step 7: (3R)-3-Hydroxyhexanoyl-[acyl-carrier protein] <=> trans-Hex-2-enoyl-[acp]. (3R)-3-Hydroxyhexanoyl-[acyl-carrier protein] <=> trans-Hex-2-enoyl-[acp] + H2O (R04954, EC 4.2.1.59). Catalysed by UDP-3-O-[3-hydroxymyristoyl] N-acetylglucosamine deacetylase / 3-hydroxyacyl-[acyl-carrier-protein] dehydratase: LA319_05210.
Step 8: trans-Hex-2-enoyl-[acp] <=> Hexanoyl-[acp]. Hexanoyl-[acp] + NAD+ <=> trans-Hex-2-enoyl-[acp] + NADH + H+ (R04955, EC 1.3.1.9). Catalysed by enoyl-[acyl-carrier protein] reductase II: LA319_05715.
Step 9: Hexanoyl-[acp] + Malonyl-[acyl-carrier protein] <=> 3-Oxooctanoyl-[acp]. Hexanoyl-[acp] + Malonyl-[acyl-carrier protein] <=> 3-Oxooctanoyl-[acp] + CO2 + Acyl-carrier protein (R04957, EC 2.3.1.179). Catalysed by 3-oxoacyl-[acyl-carrier-protein] synthase II: fabF.
Step 10: 3-Oxooctanoyl-[acp] <=> (3R)-3-Hydroxyoctanoyl-[acyl-carrier protein]. (3R)-3-Hydroxyoctanoyl-[acyl-carrier protein] + NADP+ <=> 3-Oxooctanoyl-[acp] + NADPH + H+ (R04536, EC 1.1.1.100). Catalysed by 3-oxoacyl-[acyl-carrier protein] reductase: fabG.
Step 11: (3R)-3-Hydroxyoctanoyl-[acyl-carrier protein] <=> trans-Oct-2-enoyl-[acp]. (3R)-3-Hydroxyoctanoyl-[acyl-carrier protein] <=> trans-Oct-2-enoyl-[acp] + H2O (R04537, EC 4.2.1.59). Catalysed by UDP-3-O-[3-hydroxymyristoyl] N-acetylglucosamine deacetylase / 3-hydroxyacyl-[acyl-carrier-protein] dehydratase: LA319_05210.
Step 12: trans-Oct-2-enoyl-[acp] <=> Octanoyl-[acp]. Octanoyl-[acp] + NAD+ <=> trans-Oct-2-enoyl-[acp] + NADH + H+ (R04958, EC 1.3.1.9). Catalysed by enoyl-[acyl-carrier protein] reductase II: LA319_05715.
Step 13: Octanoyl-[acp] + Malonyl-[acyl-carrier protein] <=> 3-Oxodecanoyl-[acp]. Octanoyl-[acp] + Malonyl-[acyl-carrier protein] <=> 3-Oxodecanoyl-[acp] + CO2 + Acyl-carrier protein (R04960, EC 2.3.1.179). Catalysed by 3-oxoacyl-[acyl-carrier-protein] synthase II: fabF.
Step 14: 3-Oxodecanoyl-[acp] <=> (3R)-3-Hydroxydecanoyl-[acyl-carrier protein]. (3R)-3-Hydroxydecanoyl-[acyl-carrier protein] + NADP+ <=> 3-Oxodecanoyl-[acp] + NADPH (R04534, EC 1.1.1.100). Catalysed by 3-oxoacyl-[acyl-carrier protein] reductase: fabG.
Step 15: (3R)-3-Hydroxydecanoyl-[acyl-carrier protein] <=> trans-Dec-2-enoyl-[acp]. (3R)-3-Hydroxydecanoyl-[acyl-carrier protein] <=> trans-Dec-2-enoyl-[acp] + H2O (R04535, EC 4.2.1.59). Catalysed by UDP-3-O-[3-hydroxymyristoyl] N-acetylglucosamine deacetylase / 3-hydroxyacyl-[acyl-carrier-protein] dehydratase: LA319_05210.
Step 16: trans-Dec-2-enoyl-[acp] <=> Decanoyl-[acp]. Decanoyl-[acp] + NAD+ <=> trans-Dec-2-enoyl-[acp] + NADH + H+ (R04961, EC 1.3.1.9). Catalysed by enoyl-[acyl-carrier protein] reductase II: LA319_05715.
Step 17: Decanoyl-[acp] + Malonyl-[acyl-carrier protein] <=> 3-Oxododecanoyl-[acp]. Decanoyl-[acp] + Malonyl-[acyl-carrier protein] <=> 3-Oxododecanoyl-[acp] + CO2 + Acyl-carrier protein (R04963, EC 2.3.1.179). Catalysed by 3-oxoacyl-[acyl-carrier-protein] synthase II: fabF.
Step 18: 3-Oxododecanoyl-[acp] <=> (3R)-3-Hydroxydodecanoyl-[acyl-carrier protein]. (3R)-3-Hydroxydodecanoyl-[acyl-carrier protein] + NADP+ <=> 3-Oxododecanoyl-[acp] + NADPH + H+ (R04964, EC 1.1.1.100). Catalysed by 3-oxoacyl-[acyl-carrier protein] reductase: fabG.
Step 19: (3R)-3-Hydroxydodecanoyl-[acyl-carrier protein] <=> trans-Dodec-2-enoyl-[acp]. (3R)-3-Hydroxydodecanoyl-[acyl-carrier protein] <=> trans-Dodec-2-enoyl-[acp] + H2O (R04965, EC 4.2.1.59). Catalysed by UDP-3-O-[3-hydroxymyristoyl] N-acetylglucosamine deacetylase / 3-hydroxyacyl-[acyl-carrier-protein] dehydratase: LA319_05210.
Step 20: trans-Dodec-2-enoyl-[acp] <=> Dodecanoyl-[acyl-carrier protein]. Dodecanoyl-[acyl-carrier protein] + NAD+ <=> trans-Dodec-2-enoyl-[acp] + NADH + H+ (R04724, EC 1.3.1.9). Catalysed by enoyl-[acyl-carrier protein] reductase II: LA319_05715.
Step 21: Dodecanoyl-[acyl-carrier protein] + Malonyl-[acyl-carrier protein] <=> 3-Oxotetradecanoyl-[acp]. Dodecanoyl-[acyl-carrier protein] + Malonyl-[acyl-carrier protein] <=> 3-Oxotetradecanoyl-[acp] + CO2 + Acyl-carrier protein (R04726, EC 2.3.1.179). Catalysed by 3-oxoacyl-[acyl-carrier-protein] synthase II: fabF.
Step 22: 3-Oxotetradecanoyl-[acp] <=> (3R)-3-Hydroxytetradecanoyl-[acyl-carrier protein]. (3R)-3-Hydroxytetradecanoyl-[acyl-carrier protein] + NADP+ <=> 3-Oxotetradecanoyl-[acp] + NADPH + H+ (R04566, EC 1.1.1.100). Catalysed by 3-oxoacyl-[acyl-carrier protein] reductase: fabG.
Step 23: (3R)-3-Hydroxytetradecanoyl-[acyl-carrier protein] <=> trans-Tetradec-2-enoyl-[acp]. (3R)-3-Hydroxytetradecanoyl-[acyl-carrier protein] <=> trans-Tetradec-2-enoyl-[acp] + H2O (R04568, EC 4.2.1.59). Catalysed by UDP-3-O-[3-hydroxymyristoyl] N-acetylglucosamine deacetylase / 3-hydroxyacyl-[acyl-carrier-protein] dehydratase: LA319_05210.
Step 24: trans-Tetradec-2-enoyl-[acp] <=> Tetradecanoyl-[acp]. Tetradecanoyl-[acp] + NAD+ <=> trans-Tetradec-2-enoyl-[acp] + NADH + H+ (R04966, EC 1.3.1.9). Catalysed by enoyl-[acyl-carrier protein] reductase II: LA319_05715.
Step 25: Tetradecanoyl-[acp] + Malonyl-[acyl-carrier protein] <=> 3-Oxohexadecanoyl-[acp]. Tetradecanoyl-[acp] + Malonyl-[acyl-carrier protein] <=> 3-Oxohexadecanoyl-[acp] + CO2 + Acyl-carrier protein (R04968, EC 2.3.1.179). Catalysed by 3-oxoacyl-[acyl-carrier-protein] synthase II: fabF.
Step 26: 3-Oxohexadecanoyl-[acp] <=> (3R)-3-Hydroxypalmitoyl-[acyl-carrier protein]. (3R)-3-Hydroxypalmitoyl-[acyl-carrier protein] + NADP+ <=> 3-Oxohexadecanoyl-[acp] + NADPH + H+ (R04543, EC 1.1.1.100). Catalysed by 3-oxoacyl-[acyl-carrier protein] reductase: fabG.
Step 27: (3R)-3-Hydroxypalmitoyl-[acyl-carrier protein] <=> trans-Hexadec-2-enoyl-[acp]. (3R)-3-Hydroxypalmitoyl-[acyl-carrier protein] <=> trans-Hexadec-2-enoyl-[acp] + H2O (R04544, EC 4.2.1.59). Catalysed by UDP-3-O-[3-hydroxymyristoyl] N-acetylglucosamine deacetylase / 3-hydroxyacyl-[acyl-carrier-protein] dehydratase: LA319_05210.
Step 28: trans-Hexadec-2-enoyl-[acp] <=> Hexadecanoyl-[acp]. Hexadecanoyl-[acp] + NAD+ <=> trans-Hexadec-2-enoyl-[acp] + NADH + H+ (R04969, EC 1.3.1.9). Catalysed by enoyl-[acyl-carrier protein] reductase II: LA319_05715.

[Cobalamin biosynthesis, cobyrinate a,c-diamide => cobalamin (module M00122, complete in this genome)]
Step 1: Cob(II)yrinate a,c diamide <=> Adenosyl cobyrinate a,c diamide. 2 ATP + 2 Cob(II)yrinate a,c diamide + [Reduced NADPH---hemoprotein reductase] <=> 2 Triphosphate + 2 Adenosyl cobyrinate a,c diamide + [Oxidized NADPH---hemoprotein reductase] (R12184, EC 2.5.1.17). Catalysed by cob(I)alamin adenosyltransferase: LA319_04770.
Step 2: Adenosyl cobyrinate a,c diamide <=> Adenosyl cobyrinate hexaamide. Adenosyl cobyrinate a,c diamide + 4 L-Glutamine + 4 ATP + 4 H2O <=> Adenosyl cobyrinate hexaamide + 4 L-Glutamate + 4 Orthophosphate + 4 ADP (R05225, EC 6.3.5.10). Catalysed by adenosylcobyric acid synthase: LA319_03635.
Step 3: Adenosyl cobyrinate hexaamide <=> Adenosyl cobinamide. ATP + Adenosyl cobyrinate hexaamide + (R)-1-Aminopropan-2-ol <=> ADP + Orthophosphate + Adenosyl cobinamide (R07302, EC 6.3.1.10). Catalysed by adenosylcobinamide-phosphate synthase: cbiB (LA319_03625).
Step 4: Adenosyl cobinamide <=> Adenosyl cobinamide phosphate. Adenosyl cobinamide + ATP <=> Adenosyl cobinamide phosphate + ADP (R05221, EC 2.7.1.156). Catalysed by adenosylcobinamide kinase / adenosylcobinamide-phosphate guanylyltransferase: cobU (LA319_07435). Alternatively: Adenosyl cobinamide + GTP <=> Adenosyl cobinamide phosphate + GDP (R06558, EC 2.7.1.156). Catalysed by adenosylcobinamide kinase / adenosylcobinamide-phosphate guanylyltransferase: cobU.
- Alternative to steps 3-4: Adenosyl cobyrinate hexaamide <=> Adenosyl cobinamide phosphate. Adenosyl cobyrinate hexaamide + D-1-Aminopropan-2-ol O-phosphate + ATP <=> Adenosyl cobinamide phosphate + ADP + Orthophosphate (R06529, EC 6.3.1.10). Catalysed by adenosylcobinamide-phosphate synthase: cbiB.
Step 5: Adenosyl cobinamide phosphate <=> Adenosine-GDP-cobinamide. Adenosyl cobinamide phosphate + GTP <=> Adenosine-GDP-cobinamide + Diphosphate (R05222, EC 2.7.7.62). Catalysed by adenosylcobinamide kinase / adenosylcobinamide-phosphate guanylyltransferase: cobU.
Step 6: New starting compound: Dimethylbenzimidazole <=> N1-(5-Phospho-alpha-D-ribosyl)-5,6-dimethylbenzimidazole. Nicotinate D-ribonucleotide + Dimethylbenzimidazole <=> Nicotinate + N1-(5-Phospho-alpha-D-ribosyl)-5,6-dimethylbenzimidazole + H+ (R04148, EC 2.4.2.21). Catalysed by nicotinate-nucleotide--dimethylbenzimidazole phosphoribosyltransferase: cobT (LA319_07440).
Step 7: N1-(5-Phospho-alpha-D-ribosyl)-5,6-dimethylbenzimidazole <=> alpha-Ribazole. N1-(5-Phospho-alpha-D-ribosyl)-5,6-dimethylbenzimidazole + H2O <=> alpha-Ribazole + Orthophosphate (R04594, EC 3.1.3.73). Catalysed by alpha-ribazole phosphatase: LA319_04935, LA319_07450.
Step 8: Adenosine-GDP-cobinamide + alpha-Ribazole <=> Cobamide coenzyme. Cobamide coenzyme + GMP <=> Adenosine-GDP-cobinamide + alpha-Ribazole (R05223, EC 2.7.8.26). Catalysed by adenosylcobinamide-GDP ribazoletransferase: LA319_07445.

[Riboflavin biosynthesis, plants and bacteria, GTP => riboflavin/FMN/FAD (module M00125, complete in this genome)]
Step 1: GTP <=> 2,5-Diamino-6-(5-phospho-D-ribosylamino)pyrimidin-4(3H)-one. GTP + 4 H2O <=> Formate + 2,5-Diamino-6-(5-phospho-D-ribosylamino)pyrimidin-4(3H)-one + 2 Orthophosphate (R00425, EC 3.5.4.25). Catalysed by 3,4-dihydroxy 2-butanone 4-phosphate synthase / GTP cyclohydrolase II: LA319_08510.
Step 2: 2,5-Diamino-6-(5-phospho-D-ribosylamino)pyrimidin-4(3H)-one <=> 5-Amino-6-(5'-phosphoribosylamino)uracil. 2,5-Diamino-6-(5-phospho-D-ribosylamino)pyrimidin-4(3H)-one + H2O <=> 5-Amino-6-(5'-phosphoribosylamino)uracil + Ammonia (R03459, EC 3.5.4.26). Catalysed by diaminohydroxyphosphoribosylaminopyrimidine deaminase / 5-amino-6-(5-phosphoribosylamino)uracil reductase: ribD (LA319_03900).
Step 3: 5-Amino-6-(5'-phosphoribosylamino)uracil <=> 5-Amino-6-(5'-phospho-D-ribitylamino)uracil. 5-Amino-6-(5'-phospho-D-ribitylamino)uracil + NADP+ <=> 5-Amino-6-(5'-phosphoribosylamino)uracil + NADPH + H+ (R03458, EC 1.1.1.193). Catalysed by diaminohydroxyphosphoribosylaminopyrimidine deaminase / 5-amino-6-(5-phosphoribosylamino)uracil reductase: ribD.
Step 4: 5-Amino-6-(5'-phospho-D-ribitylamino)uracil <=> 5-Amino-6-(1-D-ribitylamino)uracil. 5-Amino-6-(5'-phospho-D-ribitylamino)uracil + H2O <=> 5-Amino-6-(1-D-ribitylamino)uracil + Orthophosphate (R07280, EC 3.1.3.104). Catalysed by 5-amino-6-(5-phospho-D-ribitylamino)uracil phosphatase: LA319_00970.
Step 5: New starting compound: D-Ribulose 5-phosphate <=> L-3,4-Dihydroxybutan-2-one 4-phosphate. D-Ribulose 5-phosphate <=> L-3,4-Dihydroxybutan-2-one 4-phosphate + Formate (R07281, EC 4.1.99.12). Catalysed by 3,4-dihydroxy 2-butanone 4-phosphate synthase: ribB (LA319_01790); 3,4-dihydroxy 2-butanone 4-phosphate synthase / GTP cyclohydrolase II: LA319_08510.
Step 6: 5-Amino-6-(1-D-ribitylamino)uracil + L-3,4-Dihydroxybutan-2-one 4-phosphate <=> 6,7-Dimethyl-8-(D-ribityl)lumazine. 5-Amino-6-(1-D-ribitylamino)uracil + L-3,4-Dihydroxybutan-2-one 4-phosphate <=> 6,7-Dimethyl-8-(D-ribityl)lumazine + 2 H2O + Orthophosphate (R04457, EC 2.5.1.78). Catalysed by 6,7-dimethyl-8-ribityllumazine synthase: ribH (LA319_05900).
Step 7: 6,7-Dimethyl-8-(D-ribityl)lumazine <=> Riboflavin. 2 6,7-Dimethyl-8-(D-ribityl)lumazine <=> Riboflavin + 5-Amino-6-(1-D-ribitylamino)uracil (R00066, EC 2.5.1.9). Catalysed by riboflavin synthase: LA319_05430.
Step 8: Riboflavin <=> FMN. ATP + Riboflavin <=> ADP + FMN (R00549, EC 2.7.1.26). Catalysed by riboflavin kinase / FMN adenylyltransferase: ribF (LA319_08605).
Step 9: FMN <=> FAD. ATP + FMN <=> Diphosphate + FAD (R00161, EC 2.7.7.2). Catalysed by riboflavin kinase / FMN adenylyltransferase: ribF.

[Gluconeogenesis, oxaloacetate => fructose-6P (module M00003, complete in this genome)]
Step 1: Oxaloacetate <=> Phosphoenolpyruvate. ATP + Oxaloacetate <=> ADP + Phosphoenolpyruvate + CO2 (R00341, EC 4.1.1.49). Catalysed by phosphoenolpyruvate carboxykinase (ATP): pckA (LA319_04230).
Step 2: Phosphoenolpyruvate <=> 2-Phospho-D-glycerate. 2-Phospho-D-glycerate <=> Phosphoenolpyruvate + H2O (R00658, EC 4.2.1.11). Catalysed by enolase 1/2/3: eno (LA319_08705).
Step 3: 2-Phospho-D-glycerate <=> 3-Phospho-D-glycerate (R01518, EC 5.4.2.11). Catalysed by 2,3-bisphosphoglycerate-dependent phosphoglycerate mutase: gpmA (LA319_05040).
Step 4: 3-Phospho-D-glycerate <=> 3-Phospho-D-glyceroyl phosphate. ATP + 3-Phospho-D-glycerate <=> ADP + 3-Phospho-D-glyceroyl phosphate (R01512, EC 2.7.2.3). Catalysed by phosphoglycerate kinase: LA319_01170.
Step 5: 3-Phospho-D-glyceroyl phosphate <=> D-Glyceraldehyde 3-phosphate. D-Glyceraldehyde 3-phosphate + Orthophosphate + NAD+ <=> 3-Phospho-D-glyceroyl phosphate + NADH + H+ (R01061, EC 1.2.1.12). Catalysed by glyceraldehyde 3-phosphate dehydrogenase (phosphorylating): gap (LA319_02215).
Step 6: D-Glyceraldehyde 3-phosphate <=> Glycerone phosphate (R01015, EC 5.3.1.1). Catalysed by triosephosphate isomerase (TIM): tpiA (LA319_05455).
Step 7: Glycerone phosphate + D-Glyceraldehyde 3-phosphate <=> D-Fructose 1,6-bisphosphate. D-Fructose 1,6-bisphosphate <=> Glycerone phosphate + D-Glyceraldehyde 3-phosphate (R01068, EC 4.1.2.13). Catalysed by fructose-bisphosphate aldolase, class II: LA319_05640.
Step 8: D-Fructose 1,6-bisphosphate <=> D-Fructose 6-phosphate. D-Fructose 1,6-bisphosphate + H2O <=> D-Fructose 6-phosphate + Orthophosphate (R00762, EC 3.1.3.11). Catalysed by fructose-1,6-bisphosphatase III: LA319_00905.

[PreQ1 biosynthesis, GTP => 7-Aminomethyl-7-deazaguanine (module M00988, complete in this genome)]
Step 1: GTP <=> Formamidopyrimidine nucleoside triphosphate. GTP + H2O <=> Formamidopyrimidine nucleoside triphosphate (R00428, EC 3.5.4.16). Catalysed by GTP cyclohydrolase IA: folE (LA319_05465).
Step 2: Formamidopyrimidine nucleoside triphosphate <=> 2,5-Diaminopyrimidine nucleoside triphosphate. Formamidopyrimidine nucleoside triphosphate + H2O <=> 2,5-Diaminopyrimidine nucleoside triphosphate + Formate (R05046, EC 3.5.4.16). Catalysed by GTP cyclohydrolase IA: folE.
Step 3: 2,5-Diaminopyrimidine nucleoside triphosphate <=> 2,5-Diamino-6-(5'-triphosphoryl-3',4'-trihydroxy-2'-oxopentyl)-amino-4-oxopyrimidine (R05048, EC 3.5.4.16). Catalysed by GTP cyclohydrolase IA: folE.
Step 4: 2,5-Diamino-6-(5'-triphosphoryl-3',4'-trihydroxy-2'-oxopentyl)-amino-4-oxopyrimidine <=> 7,8-Dihydroneopterin 3'-triphosphate. 7,8-Dihydroneopterin 3'-triphosphate + H2O <=> 2,5-Diamino-6-(5'-triphosphoryl-3',4'-trihydroxy-2'-oxopentyl)-amino-4-oxopyrimidine (R04639, EC 3.5.4.16). Catalysed by GTP cyclohydrolase IA: folE.
Step 5: 7,8-Dihydroneopterin 3'-triphosphate <=> 6-Carboxy-5,6,7,8-tetrahydropterin. 7,8-Dihydroneopterin 3'-triphosphate + H2O <=> 6-Carboxy-5,6,7,8-tetrahydropterin + Acetaldehyde + Triphosphate (R09959, EC 4.1.2.50). Catalysed by 6-pyruvoyltetrahydropterin/6-carboxytetrahydropterin synthase: LA319_07690.
Step 6: 6-Carboxy-5,6,7,8-tetrahydropterin <=> 7-Carboxy-7-carbaguanine. 6-Carboxy-5,6,7,8-tetrahydropterin <=> 7-Carboxy-7-carbaguanine + Ammonia (R10002, EC 4.3.99.3). Catalysed by 7-carboxy-7-deazaguanine synthase: LA319_07685.
Step 7: 7-Carboxy-7-carbaguanine <=> 7-Cyano-7-carbaguanine. 2 ATP + Ammonia + 7-Carboxy-7-carbaguanine <=> 2 AMP + 2 Diphosphate + 7-Cyano-7-carbaguanine (R09978, EC 6.3.4.20). Catalysed by 7-cyano-7-deazaguanine synthase: queC (LA319_05360).
Step 8: 7-Cyano-7-carbaguanine <=> 7-Aminomethyl-7-carbaguanine. 7-Aminomethyl-7-carbaguanine + 2 NADP+ <=> 7-Cyano-7-carbaguanine + 2 NADPH + 2 H+ (R07605, EC 1.7.1.13). Catalysed by 7-cyano-7-deazaguanine reductase: queF (LA319_06595).

[De novo pyrimidine biosynthesis, glutamine (+ PRPP) => UMP (module M00051, complete in this genome)]
Step 1: L-Glutamine <=> Carbamoyl phosphate. 2 ATP + L-Glutamine + HCO3- + H2O <=> 2 ADP + Orthophosphate + L-Glutamate + Carbamoyl phosphate (R00575, EC 6.3.5.5). Catalysed by carbamoyl-phosphate synthase large subunit: carB (LA319_06260); carbamoyl-phosphate synthase small subunit: carA (LA319_06255).
Step 2: Carbamoyl phosphate <=> N-Carbamoyl-L-aspartate. Carbamoyl phosphate + L-Aspartate <=> Orthophosphate + N-Carbamoyl-L-aspartate (R01397, EC 2.1.3.2). Catalysed by aspartate carbamoyltransferase catalytic subunit: pyrB (LA319_02365); aspartate carbamoyltransferase regulatory subunit: LA319_02360.
Step 3: N-Carbamoyl-L-aspartate <=> (S)-Dihydroorotate. (S)-Dihydroorotate + H2O <=> N-Carbamoyl-L-aspartate (R01993, EC 3.5.2.3). Catalysed by dihydroorotase: LA319_07210.
Step 4: (S)-Dihydroorotate <=> Orotate. (S)-Dihydroorotate + Fumarate <=> Orotate + Succinate (R01867, EC 1.3.98.1). Catalysed by dihydroorotate dehydrogenase (fumarate): LA319_08760. Alternatively: (S)-Dihydroorotate + NAD+ <=> Orotate + H+ + NADH (R01869, EC 1.3.1.14). Catalysed by dihydroorotate dehydrogenase electron transfer subunit: LA319_06695; dihydroorotate dehydrogenase (NAD+) catalytic subunit: LA319_06690.
Step 5: Orotate + 5-Phospho-alpha-D-ribose 1-diphosphate <=> Orotidine 5'-phosphate. Orotidine 5'-phosphate + Diphosphate <=> Orotate + 5-Phospho-alpha-D-ribose 1-diphosphate (R01870, EC 2.4.2.10). Catalysed by orotate phosphoribosyltransferase: pyrE (LA319_06830).
Step 6: Orotidine 5'-phosphate <=> UMP. Orotidine 5'-phosphate <=> UMP + CO2 (R00965, EC 4.1.1.23). Catalysed by orotidine-5'-phosphate decarboxylase: pyrF (LA319_05220).

[NAD biosynthesis, aspartate => quinolinate => NAD (module M00115, complete in this genome)]
Step 1: L-Aspartate <=> Iminoaspartate. L-Aspartate + Oxygen <=> Iminoaspartate + Hydrogen peroxide (R00481, EC 1.4.3.16). Catalysed by L-aspartate oxidase: nadB (LA319_06035).
Step 2: Iminoaspartate <=> Quinolinate. Quinolinate + 2 H2O + Orthophosphate <=> Iminoaspartate + Glycerone phosphate (R04292, EC 2.5.1.72). Catalysed by quinolinate synthase: nadA (LA319_06025).
Step 3: Quinolinate <=> Nicotinate D-ribonucleotide. Nicotinate D-ribonucleotide + Diphosphate + CO2 <=> Quinolinate + 5-Phospho-alpha-D-ribose 1-diphosphate (R03348, EC 2.4.2.19). Catalysed by nicotinate-nucleotide pyrophosphorylase (carboxylating): nadC (LA319_06030).
Step 4: Nicotinate D-ribonucleotide <=> Deamino-NAD+. ATP + Nicotinate D-ribonucleotide <=> Diphosphate + Deamino-NAD+ (R03005, EC 2.7.7.18). Catalysed by nicotinate-nucleotide adenylyltransferase: nadD (LA319_06550).
Step 5: Deamino-NAD+ <=> NAD+. ATP + Deamino-NAD+ + L-Glutamine + H2O <=> AMP + Diphosphate + NAD+ + L-Glutamate (R00257, EC 6.3.5.1). Catalysed by NAD+ synthase (glutamine-hydrolysing): LA319_05960.

[Pantothenate biosynthesis, valine/L-aspartate => pantothenate (module M00119, complete in this genome)]
Step 1: L-Valine <=> 3-Methyl-2-oxobutanoic acid. L-Valine + 2-Oxoglutarate <=> 3-Methyl-2-oxobutanoic acid + L-Glutamate (R01214, EC 2.6.1.42). Catalysed by branched-chain amino acid aminotransferase: LA319_07205.
Step 2: 3-Methyl-2-oxobutanoic acid <=> 2-Dehydropantoate. 5,10-Methylenetetrahydrofolate + 3-Methyl-2-oxobutanoic acid + H2O <=> Tetrahydrofolate + 2-Dehydropantoate (R01226, EC 2.1.2.11). Catalysed by 3-methyl-2-oxobutanoate hydroxymethyltransferase: panB (LA319_02980).
Step 3: 2-Dehydropantoate <=> (R)-Pantoate. (R)-Pantoate + NADP+ <=> 2-Dehydropantoate + NADPH + H+ (R02472, EC 1.1.1.169). Catalysed by 2-dehydropantoate 2-reductase: LA319_04540.
Step 4: New starting compound: L-Aspartate <=> beta-Alanine. L-Aspartate <=> beta-Alanine + CO2 (R00489, EC 4.1.1.11). Catalysed by aspartate 1-decarboxylase: LA319_04910.
Step 5: (R)-Pantoate + beta-Alanine <=> Pantothenate. ATP + (R)-Pantoate + beta-Alanine <=> AMP + Diphosphate + Pantothenate (R02473, EC 6.3.2.1). Catalysed by pantoate--beta-alanine ligase: panC (LA319_04730).

[Pentose phosphate pathway, non-oxidative phase, fructose-6P => ribose-5P (module M00007, complete in this genome)]
Step 1: D-Fructose 6-phosphate + D-Glyceraldehyde 3-phosphate <=> D-Erythrose 4-phosphate + D-Xylulose 5-phosphate (R01067, EC 2.2.1.1). Catalysed by transketolase: LA319_04610.
Step 2: D-Erythrose 4-phosphate + D-Fructose 6-phosphate <=> Sedoheptulose 7-phosphate + D-Glyceraldehyde 3-phosphate. Sedoheptulose 7-phosphate + D-Glyceraldehyde 3-phosphate <=> D-Erythrose 4-phosphate + D-Fructose 6-phosphate (R08575, EC 2.2.1.2). Catalysed by transaldolase: fsa (LA319_03665).
Step 3: Sedoheptulose 7-phosphate + D-Glyceraldehyde 3-phosphate <=> D-Ribose 5-phosphate + D-Xylulose 5-phosphate (R01641, EC 2.2.1.1). Catalysed by transketolase: LA319_04610.
Step 4: D-Xylulose 5-phosphate <=> D-Ribulose 5-phosphate. D-Ribulose 5-phosphate <=> D-Xylulose 5-phosphate (R01529, EC 5.1.3.1). Catalysed by ribulose-phosphate 3-epimerase: rpe (LA319_04405).
Step 5: D-Ribulose 5-phosphate <=> D-Ribose 5-phosphate. D-Ribose 5-phosphate <=> D-Ribulose 5-phosphate (R01056, EC 5.3.1.6). Catalysed by ribose 5-phosphate isomerase B: rpiB (LA319_06505).

[Coenzyme A biosynthesis, pantothenate => CoA (module M00120, complete in this genome)]
Step 1: Pantothenate <=> D-4'-Phosphopantothenate. ATP + Pantothenate <=> ADP + D-4'-Phosphopantothenate (R03018, EC 2.7.1.33). Catalysed by type III pantothenate kinase: LA319_03490.
Step 2: D-4'-Phosphopantothenate <=> (R)-4'-Phosphopantothenoyl-L-cysteine. CTP + D-4'-Phosphopantothenate + L-Cysteine <=> CMP + Diphosphate + (R)-4'-Phosphopantothenoyl-L-cysteine (R04231, EC 6.3.2.5). Catalysed by phosphopantothenoylcysteine decarboxylase / phosphopantothenate---cysteine ligase: coaBC (LA319_03040).
Step 3: (R)-4'-Phosphopantothenoyl-L-cysteine <=> Pantetheine 4'-phosphate. (R)-4'-Phosphopantothenoyl-L-cysteine <=> Pantetheine 4'-phosphate + CO2 (R03269, EC 4.1.1.36). Catalysed by phosphopantothenoylcysteine decarboxylase / phosphopantothenate---cysteine ligase: coaBC.
Step 4: Pantetheine 4'-phosphate <=> Dephospho-CoA. ATP + Pantetheine 4'-phosphate <=> Diphosphate + Dephospho-CoA (R03035, EC 2.7.7.3). Catalysed by pantetheine-phosphate adenylyltransferase: coaD (LA319_06405).
Step 5: Dephospho-CoA <=> CoA. ATP + Dephospho-CoA <=> ADP + CoA (R00130, EC 2.7.1.24). Catalysed by dephospho-CoA kinase: coaE (LA319_03595).

[C1-unit interconversion, prokaryotes (module M00140, complete in this genome)]
Step 1: Tetrahydrofolate <=> 5,10-Methylenetetrahydrofolate. 5,10-Methylenetetrahydrofolate + Glycine + H2O <=> Tetrahydrofolate + L-Serine (R00945, EC 2.1.2.1). Catalysed by glycine hydroxymethyltransferase: LA319_00085.
Step 2: 5,10-Methylenetetrahydrofolate <=> 5,10-Methenyltetrahydrofolate. 5,10-Methylenetetrahydrofolate + NADP+ <=> 5,10-Methenyltetrahydrofolate + NADPH (R01220, EC 1.5.1.5). Catalysed by methylenetetrahydrofolate dehydrogenase (NADP+) / methenyltetrahydrofolate cyclohydrolase: folD (LA319_04920).
Step 3: 5,10-Methenyltetrahydrofolate <=> 10-Formyltetrahydrofolate. 5,10-Methenyltetrahydrofolate + H2O <=> 10-Formyltetrahydrofolate + H+ (R01655, EC 3.5.4.9). Catalysed by methylenetetrahydrofolate dehydrogenase (NADP+) / methenyltetrahydrofolate cyclohydrolase: folD; methenyltetrahydrofolate cyclohydrolase: LA319_01855.
Step 4: 10-Formyltetrahydrofolate <=> Tetrahydrofolate. Tetrahydrofolate + Formate + ATP <=> ADP + Orthophosphate + 10-Formyltetrahydrofolate (R00943, EC 6.3.4.3). Catalysed by formate--tetrahydrofolate ligase: LA319_04715.

[Histidine degradation, histidine => N-formiminoglutamate => glutamate (module M00045, complete in this genome)]
Step 1: L-Histidine <=> Urocanate. L-Histidine <=> Urocanate + Ammonia (R01168, EC 4.3.1.3). Catalysed by histidine ammonia-lyase: hutH (LA319_01850).
Step 2: Urocanate <=> 4-Imidazolone-5-propanoate. 4-Imidazolone-5-propanoate <=> Urocanate + H2O (R02914, EC 4.2.1.49). Catalysed by urocanate hydratase: LA319_02190.
Step 3: 4-Imidazolone-5-propanoate <=> N-Formimino-L-glutamate. 4-Imidazolone-5-propanoate + H2O <=> N-Formimino-L-glutamate (R02288, EC 3.5.2.7). Catalysed by imidazolonepropionase: hutI (LA319_01860).
Step 4: N-Formimino-L-glutamate <=> N-Formyl-L-glutamate. Reaction R02286. No gene is listed for this step.
Step 5: N-Formyl-L-glutamate <=> L-Glutamate. Reaction R00525. No gene is listed for this step.
- Alternative to steps 4-5: N-Formimino-L-glutamate <=> L-Glutamate. 5-Formiminotetrahydrofolate + L-Glutamate <=> Tetrahydrofolate + N-Formimino-L-glutamate (R02287, EC 2.1.2.5). Catalysed by glutamate formiminotransferase / 5-formyltetrahydrofolate cyclo-ligase: ftcD (LA319_01865).

[Glycine cleavage system (module M00621, complete in this genome)]
Step 1: Glycine + Lipoylprotein <=> [Protein]-S8-aminomethyldihydrolipoyllysine + CO2 (R03425, EC 1.4.4.2). Catalysed by glycine cleavage system P protein (glycine dehydrogenase): gcvP (LA319_02230).
Step 2: [Protein]-S8-aminomethyldihydrolipoyllysine + Tetrahydrofolate <=> Dihydrolipoylprotein + 5,10-Methylenetetrahydrofolate + Ammonia (R04125, EC 2.1.2.10). Catalysed by glycine cleavage system T protein (aminomethyltransferase): gcvT (LA319_00060).
Step 3: Dihydrolipoylprotein <=> Lipoylprotein. Dihydrolipoylprotein + NAD+ <=> Lipoylprotein + NADH + H+ (R03815, EC 1.8.1.4). Catalysed by dihydrolipoyl dehydrogenase: lpdA (LA319_05035).
Step 4: From the substrate of step 2: Glycine + Tetrahydrofolate <=> Ammonia + 5,10-Methylenetetrahydrofolate. Glycine + Tetrahydrofolate + NAD+ <=> 5,10-Methylenetetrahydrofolate + Ammonia + CO2 + NADH + H+ (R01221, EC 1.4.1.27). Catalysed by glycine cleavage system P protein (glycine dehydrogenase): gcvP; dihydrolipoyl dehydrogenase: lpdA; glycine cleavage system T protein (aminomethyltransferase): gcvT; glycine cleavage system H protein: gcvH (LA319_08570).

[Pyruvate oxidation, pyruvate => acetyl-CoA (module M00307, complete in this genome)]
Step 1: Pyruvate + Thiamin diphosphate => 2-(alpha-Hydroxyethyl)thiamine diphosphate. Reaction R00014. No gene is listed for this step.
Step 2: 2-(alpha-Hydroxyethyl)thiamine diphosphate + Enzyme N6-(lipoyl)lysine => [Dihydrolipoyllysine-residue acetyltransferase] S-acetyldihydrolipoyllysine + Thiamin diphosphate. Reaction R03270. No gene is listed for this step.
Step 3: [Dihydrolipoyllysine-residue acetyltransferase] S-acetyldihydrolipoyllysine => Acetyl-CoA + Enzyme N6-(dihydrolipoyl)lysine. Reaction R02569. No gene is listed for this step.
- Alternative to steps 1-3: Pyruvate <=> Acetyl-CoA. Pyruvate + CoA + NAD+ <=> Acetyl-CoA + CO2 + NADH + H+ (R00209, EC 1.2.1.104). Catalysed by dihydrolipoyl dehydrogenase: lpdA. Alternatively: 2 Reduced ferredoxin + Acetyl-CoA + CO2 + 2 H+ <=> 2 Oxidized ferredoxin + Pyruvate + CoA (R01196, EC 1.2.7.1, 1.2.7.11). Catalysed by 2-oxoglutarate/2-oxoacid ferredoxin oxidoreductase subunit alpha: LA319_00210, LA319_01505; 2-oxoglutarate/2-oxoacid ferredoxin oxidoreductase subunit beta: LA319_00200, LA319_01500; pyruvate-ferredoxin/flavodoxin oxidoreductase: nifJ (LA319_02050). Alternatively: Pyruvate + CoA + Oxidized flavodoxin <=> Acetyl-CoA + CO2 + Reduced flavodoxin (R10866, EC 1.2.8.1). Catalysed by pyruvate-ferredoxin/flavodoxin oxidoreductase: nifJ.
Step 4: Enzyme N6-(dihydrolipoyl)lysine <=> Enzyme N6-(lipoyl)lysine. Enzyme N6-(dihydrolipoyl)lysine + NAD+ <=> Enzyme N6-(lipoyl)lysine + NADH + H+ (R07618, EC 1.8.1.4). Catalysed by dihydrolipoyl dehydrogenase: lpdA.

[dTDP-L-Rha biosynthesis, Glc-1P => dTDP-L-Rha (module M00793, complete in this genome)]
Step 1: D-Glucose 1-phosphate <=> dTDP-glucose. dTTP + D-Glucose 1-phosphate <=> Diphosphate + dTDP-glucose (R02328, EC 2.7.7.24). Catalysed by glucose-1-phosphate thymidylyltransferase: rfbA (LA319_00160).
Step 2: dTDP-glucose <=> dTDP-4-oxo-6-deoxy-D-glucose. dTDP-glucose <=> dTDP-4-oxo-6-deoxy-D-glucose + H2O (R06513, EC 4.2.1.46). Catalysed by dTDP-glucose 4,6-dehydratase: rfbB (LA319_00155).
Step 3: dTDP-4-oxo-6-deoxy-D-glucose <=> dTDP-4-dehydro-beta-L-rhamnose (R06514, EC 5.1.3.13). Catalysed by dTDP-4-dehydrorhamnose 3,5-epimerase: rfbC (LA319_07675).
Step 4: dTDP-4-dehydro-beta-L-rhamnose <=> dTDP-L-rhamnose. dTDP-L-rhamnose + NADP+ <=> dTDP-4-dehydro-beta-L-rhamnose + NADPH + H+ (R02777, EC 1.1.1.133). Catalysed by dTDP-4-dehydrorhamnose reductase: rfbD (LA319_01385).

[Lipoic acid biosynthesis, plants and bacteria, octanoyl-ACP => dihydrolipoyl-E2/H (module M00881, complete in this genome)]
Step 1: Octanoyl-[acp] <=> [Lipoyl-carrier protein E2]-N6-octanoyl-L-lysine. Octanoyl-[acp] + Lipoyl-carrier protein E2 <=> [Lipoyl-carrier protein E2]-N6-octanoyl-L-lysine + Acyl-carrier protein (R12427, EC 2.3.1.181). Catalysed by lipoyl(octanoyl) transferase: lipB (LA319_05795).
Step 2: [Lipoyl-carrier protein E2]-N6-octanoyl-L-lysine <=> Enzyme N6-(dihydrolipoyl)lysine. [Lipoyl-carrier protein E2]-N6-octanoyl-L-lysine + [Fe-S] cluster scaffold protein carrying a [4Fe-4S]2+ cluster + 2 S-Adenosyl-L-methionine + 2 Reduced [2Fe-2S] ferredoxin + 8 H+ <=> Enzyme N6-(dihydrolipoyl)lysine + [Fe-S] cluster scaffold protein + 2 Hydrogen sulfide + 4 Fe2+ + 2 L-Methionine + 2 5'-Deoxyadenosine + 2 Oxidized [2Fe-2S] ferredoxin (R12423, EC 2.8.1.8). Catalysed by lipoyl synthase: lipA (LA319_03485).
Step 3: From the substrate of step 1: Octanoyl-[acp] <=> [Glycine cleavage system H]-N6-octanoyl-L-lysine. Octanoyl-[acp] + Glycine cleavage system H <=> [Glycine cleavage system H]-N6-octanoyl-L-lysine + Acyl-carrier protein (R12428, EC 2.3.1.181). Catalysed by lipoyl(octanoyl) transferase: lipB.
